De Novo Triacylglycerol Biosynthesis TG(i-20:0/16:0/13:0) (SMP0039984, PW040888)

Organism: Homo sapiens
Category: Metabolic

Summary:
A triglyceride (TG, triacylglycerol, TAG, or triacylglyceride) is an ester derived from glycerol and three fatty acids. Triglycerides are the main constituents of body fat in humans and other animals, as well as vegetable fat. They are also present in the blood to enable the bidirectional transference of adipose fat and blood glucose from the liver, and are a major component of human skin oils. (Wikipedia) De novo biosynthesis of triglycerides is also known as the phosphatidic acid pathway, and it is mainly associated with the liver and adipose tissue. All membrane-localized enzymes are coloured dark green in the image. First, dihydroxyacetone phosphate (or glycerone phosphate) from glycolysis is used by the cytosolic enzyme glycerol-3-phosphate dehydrogenase [NAD(+)] to synthesize sn-glycerol 3-phosphate. Second, the mitochondrial outer membrane enzyme glycerol-3-phosphate acyltransferase esterifies an acyl-group to the sn-1 position of sn-glycerol 3-phosphate to form 1-acyl-sn-glycerol 3-phosphate (lysophosphatidic acid or LPA). The next three steps are localized to the endoplasmic reticulum membrane. The enzyme 1-acyl-sn-glycerol-3-phosphate acyltransferase converts LPA into phosphatidic acid (1,2-diacyl-sn-glycerol 3-phosphate) by esterifying an acyl-group to the sn-2 position of the glycerol backbone. Next, magnesium-dependent phosphatidate phosphatase catalyzes the conversion of phosphatidic acid into diacylglycerol. Last, the enzyme diacylglycerol O-acyltransferase synthesizes triacylglycerol from diacylglycerol and a fatty acyl-CoA.

Proteins:
Glycerol-3-phosphate acyltransferase 1, mitochondrial (GPAM, Q9HCL2); Glycerol-3-phosphate dehydrogenase [NAD(+)], cytoplasmic (GPD1, P21695); 1-acyl-sn-glycerol-3-phosphate acyltransferase alpha (AGPAT1, Q99943); Diacylglycerol O-acyltransferase 1 (DGAT1, O75907); Phosphatidate phosphatase LPIN1 (LPIN1, Q14693)

Metabolites:
Coenzyme A; DG(i-20:0/16:0/0:0); Dihydroxyacetone phosphate; Glycerol 3-phosphate; Hydrogen Ion; Isoeicosanoyl-CoA; LPA(i-20:0/0:0); NAD; NADH; PA(i-20:0/16:0); Palmityl-CoA; Phosphate; TG(i-20:0/16:0/13:0); Tridecanoyl-CoA; Water

Reactions and transport:
1. NADH + Dihydroxyacetone phosphate + Hydrogen Ion => NAD + Glycerol 3-phosphate; enzyme: Glycerol-3-phosphate dehydrogenase [NAD(+)], cytoplasmic (GPD1)
2. Isoeicosanoyl-CoA + Glycerol 3-phosphate => Coenzyme A + LPA(i-20:0/0:0); enzyme: Glycerol-3-phosphate acyltransferase 1, mitochondrial (GPAM)
3. LPA(i-20:0/0:0) + Palmityl-CoA => Coenzyme A + PA(i-20:0/16:0); enzyme: 1-acyl-sn-glycerol-3-phosphate acyltransferase alpha (AGPAT1)
4. PA(i-20:0/16:0) + Water => DG(i-20:0/16:0/0:0) + Phosphate; enzyme: Phosphatidate phosphatase LPIN1 (LPIN1)
5. Tridecanoyl-CoA + DG(i-20:0/16:0/0:0) => Coenzyme A + TG(i-20:0/16:0/13:0); enzyme: Diacylglycerol O-acyltransferase 1 (DGAT1)

Linked pathways:
Glycolysis via Dihydroxyacetone phosphate

References:
PMID 18238778, PMID 21873652, PMID 16214399, PMID 8944226, PMID 24549054, PMID 7772607, PMID 14702039, PMID 17974005